C_acetobutylicum (DriesClose/Validation-PaRMMoSaHN): fatty acid salvage
Organism: an organism or community that the file does not name
81 reactions and 5 genes.

1. Succinyl-CoA:acetyl-CoA C-acyltransferase (rxn00598_c0), EC 2.3.1.9, 2.3.1.16
   CoA + 3-Oxoadipyl-CoA => Acetyl-CoA + Succinyl-CoA  (cytosol)
   Genes: BCPNCO_14705 or BCPNCO_19510

2. acetyl-CoA:propanoyl-CoA 2-C-acetyltransferase (rxn00676_c0), EC 2.3.1.9, 2.3.1.16
   Acetyl-CoA + Propionyl-CoA <=> CoA + 2-Methylacetoacetyl-CoA  (cytosol)
   Genes: BCPNCO_14705 or BCPNCO_19510

3. butanoyl-CoA:acetyl-CoA C-butanoyltransferase (rxn00874_c0), EC 2.3.1.9, 2.3.1.16
   Acetyl-CoA + Butyryl-CoA <=> CoA + 3-Oxohexanoyl-CoA  (cytosol)
   Genes: BCPNCO_14705 or BCPNCO_19510

4. (S)-Hydroxyhexanoyl-CoA:NAD+ oxidoreductase (rxn03249_c0), EC 1.1.1.35
   NAD + (S)-Hydroxyhexanoyl-CoA <=> H+ + NADH + 3-Oxohexanoyl-CoA  (cytosol)
   Genes: BCPNCO_13885

5. Octanoyl-CoA:acetyl-CoA C-acyltransferase (rxn02680_c0), EC 2.3.1.9, 2.3.1.16
   Acetyl-CoA + Octanoyl-CoA <=> CoA + 3-Oxodecanoyl-CoA  (cytosol)
   Genes: BCPNCO_14705 or BCPNCO_19510

6. (S)-Hydroxydecanoyl-CoA:NAD+ oxidoreductase (rxn03244_c0), EC 1.1.1.35
   NAD + (S)-Hydroxydecanoyl-CoA <=> H+ + NADH + 3-Oxodecanoyl-CoA  (cytosol)
   Genes: BCPNCO_13885

7. myristoyl-CoA:acetylCoA C-myristoyltransferase (rxn02804_c0), EC 2.3.1.9, 2.3.1.16
   Acetyl-CoA + Myristoyl-CoA <=> CoA + 3-Oxopalmitoyl-CoA  (cytosol)
   Genes: BCPNCO_14705 or BCPNCO_19510

8. (S)-3-Hydroxyhexadecanoyl-CoA:NAD+ oxidoreductase (rxn03239_c0), EC 1.1.1.35
   NAD + (S)-3-Hydroxyhexadecanoyl-CoA <=> H+ + NADH + 3-Oxopalmitoyl-CoA  (cytosol)
   Genes: BCPNCO_13885

9. Decanoyl-CoA:acetyl-CoA C-acyltransferase (rxn03243_c0), EC 2.3.1.9, 2.3.1.16
   Acetyl-CoA + Decanoyl-CoA <=> CoA + 3-Oxododecanoyl-CoA  (cytosol)
   Genes: BCPNCO_14705 or BCPNCO_19510

10. (S)-3-Hydroxydodecanoyl-CoA:NAD+ oxidoreductase (rxn03242_c0), EC 1.1.1.35
   NAD + (S)-3-Hydroxydodecanoyl-CoA <=> H+ + NADH + 3-Oxododecanoyl-CoA  (cytosol)
   Genes: BCPNCO_13885

11. Hexanoyl-CoA:acetyl-CoA C-acyltransferase (rxn03248_c0), EC 2.3.1.9, 2.3.1.16
   Acetyl-CoA + Hexanoyl-CoA <=> CoA + 3-Oxooctanoyl-CoA  (cytosol)
   Genes: BCPNCO_14705 or BCPNCO_19510

12. (S)-Hydroxyoctanoyl-CoA:NAD+ oxidoreductase (rxn03246_c0), EC 1.1.1.35
   NAD + (S)-Hydroxyoctanoyl-CoA <=> H+ + NADH + 3-Oxooctanoyl-CoA  (cytosol)
   Genes: BCPNCO_13885

13. rxn03796 (rxn03796_c0), EC 2.3.1.9, 2.3.1.16
   CoA + Benzoyl acetyl-CoA <=> H+ + Acetyl-CoA + Benzoyl-CoA  (cytosol)
   Genes: BCPNCO_14705 or BCPNCO_19510

14. Acyl-CoA:acetyl-CoA C-acyltransferase (rxn05831_c0), EC 2.3.1.9, 2.3.1.16
   Acetyl-CoA + Acyl-CoA <=> CoA + 3-Oxoacyl-CoA  (cytosol)
   Genes: BCPNCO_14705 or BCPNCO_19510

15. (3S)-3-Hydroxyacyl-CoA:NAD+ oxidoreductase (rxn06037_c0), EC 1.1.1.35
   NAD + (S)-3-Hydroxyacyl-CoA <=> H+ + NADH + 3-Oxoacyl-CoA  (cytosol)
   Genes: BCPNCO_13885

16. Lauroyl-CoA:acetyl-CoA C-acyltransferase (rxn06510_c0), EC 2.3.1.9, 2.3.1.16
   Acetyl-CoA + Lauroyl-CoA <=> CoA + 3-Oxotetradecanoyl-CoA  (cytosol)
   Genes: BCPNCO_14705 or BCPNCO_19510

17. (S)-3-Hydroxytetradecanoyl-CoA:NAD+ oxidoreductase (rxn06777_c0), EC 1.1.1.35
   H+ + NADH + 3-Oxotetradecanoyl-CoA => NAD + (S)-3-Hydroxytetradecanoyl-CoA  (cytosol)
   Genes: BCPNCO_13885

18. (S)-3-Hydroxytetradecanoyl-CoA hydro-lyase (rxn03241_c0), EC 4.2.1.74
   (S)-3-Hydroxytetradecanoyl-CoA <=> H2O + (2E)-Tetradecenoyl-CoA  (cytosol)
   Genes: BCPNCO_13905

19. rxn07681 (rxn07681_c0), EC 2.3.1.9, 2.3.1.16
   Acetyl-CoA + OPC6-CoA <=> CoA + 3-Oxo-OPC8-CoA  (cytosol)
   Genes: BCPNCO_14705 or BCPNCO_19510

20. rxn07680 (rxn07680_c0), EC 1.1.1.35
   NAD + 3-Hydroxy-OPC8-CoA <=> H+ + NADH + 3-Oxo-OPC8-CoA  (cytosol)
   Genes: BCPNCO_13885

21. rxn07685 (rxn07685_c0), EC 2.3.1.9, 2.3.1.16
   Acetyl-CoA + OPC4-CoA <=> CoA + 3-Oxo-OPC6-CoA  (cytosol)
   Genes: BCPNCO_14705 or BCPNCO_19510

22. rxn07684 (rxn07684_c0), EC 1.1.1.35
   NAD + 3-Hydroxy-OPC6-CoA <=> H+ + NADH + 3-Oxo-OPC6-CoA  (cytosol)
   Genes: BCPNCO_13885

23. rxn07689 (rxn07689_c0), EC 2.3.1.9, 2.3.1.16
   Acetyl-CoA + (+)-7-Isojasmonic acid CoA <=> CoA + 3-Oxo-OPC4-CoA  (cytosol)
   Genes: BCPNCO_14705 or BCPNCO_19510

24. rxn07688 (rxn07688_c0), EC 1.1.1.35
   NAD + 3-Hydroxy-OPC4-CoA <=> H+ + NADH + 3-Oxo-OPC4-CoA  (cytosol)
   Genes: BCPNCO_13885

25. rxn07727 (rxn07727_c0), EC 2.3.1.9, 2.3.1.16
   Acetyl-CoA + (4Z,7Z,10Z,13Z,16Z,19Z)-Docosahexaenoyl-CoA <=> CoA + (6Z,9Z,12Z,15Z,18Z,21Z)-3-Oxotetracosahexa-6,9,12,15,18,21-enoyl-CoA  (cytosol)
   Genes: BCPNCO_14705 or BCPNCO_19510

26. rxn07743 (rxn07743_c0), EC 2.3.1.9, 2.3.1.16
   Acetyl-CoA + (4Z,7Z,10Z,13Z,16Z)-Docosapentaenoyl-CoA <=> CoA + (6Z,9Z,12Z,15Z,18Z)-3-Oxotetracosapenta-6,9,12,15,18-enoyl-CoA  (cytosol)
   Genes: BCPNCO_14705 or BCPNCO_19510

27. 7-methyl-3-oxo-6-octenoyl-CoA:acetyl-CoA C-acyltransferase (rxn07880_c0), EC 2.3.1.9, 2.3.1.16
   CoA + 7-Methyl-3-oxo-6-octenoyl-CoA <=> Acetyl-CoA + 5-Methylhex-4-enoyl-CoA  (cytosol)
   Genes: BCPNCO_14705 or BCPNCO_19510

28. 3-methylcrotonyl-CoA:acetyl-CoA C-acyltransferase (rxn07884_c0), EC 2.3.1.9, 2.3.1.16
   CoA + 5-Methyl-3-oxo-4-hexenoyl-CoA <=> H+ + Acetyl-CoA + Dimethylacryloyl-CoA  (cytosol)
   Genes: BCPNCO_14705 or BCPNCO_19510

29. Butanoate:CoA ligase (AMP-forming) (rxn00873_c0), EC 6.2.1.3
   ATP + CoA + Butyrate => PPi + H+ + AMP + Butyryl-CoA  (cytosol)

30. Palmitate:CoA ligase (AMP-forming) (rxn00947_c0), EC 6.2.1.3
   ATP + CoA + Palmitate => PPi + H+ + AMP + Palmitoyl-CoA  (cytosol)

31. (S)-3-Hydroxybutanoyl-CoA:NAD+ oxidoreductase (rxn01451_c0), EC 1.1.1.35
   NAD + (S)-3-Hydroxybutyryl-CoA <=> H+ + NADH + Acetoacetyl-CoA  (cytosol)
   Genes: BCPNCO_13885

32. (S)-3-Hydroxydodecanoyl-CoA hydro-lyase (rxn02911_c0), EC 4.2.1.74
   (S)-3-Hydroxydodecanoyl-CoA <=> H2O + (2E)-Dodecenoyl-CoA  (cytosol)
   Genes: BCPNCO_13905

33. (S)-3-Hydroxyhexadecanoyl-CoA hydro-lyase (rxn03240_c0), EC 4.2.1.74
   (S)-3-Hydroxyhexadecanoyl-CoA <=> H2O + (2E)-Hexadecenoyl-CoA  (cytosol)
   Genes: BCPNCO_13905

34. (S)-Hydroxydecanoyl-CoA hydro-lyase (rxn03245_c0), EC 4.2.1.74
   (S)-Hydroxydecanoyl-CoA <=> H2O + (2E)-Decenoyl-CoA  (cytosol)
   Genes: BCPNCO_13905

35. (S)-Hydroxyoctanoyl-CoA hydro-lyase (rxn03247_c0), EC 4.2.1.74
   (S)-Hydroxyoctanoyl-CoA <=> H2O + (2E)-Octenoyl-CoA  (cytosol)
   Genes: BCPNCO_13905

36. (S)-Hydroxyhexanoyl-CoA hydro-lyase (rxn03250_c0), EC 4.2.1.74
   (S)-Hydroxyhexanoyl-CoA <=> H2O + (2E)-Hexenoyl-CoA  (cytosol)
   Genes: BCPNCO_13905

37. 3alpha,7alpha,24-trihydroxy-5beta-cholestanoyl-CoA:NAD+ oxidoreductase (rxn03287_c0), EC 1.1.1.35
   NAD + 3alpha,7alpha,24-Trihydroxy-5beta-cholestanoyl-CoA <=> H+ + NADH + 3alpha,7alpha-Dihydroxy-5beta-24-oxocholestanoyl-CoA  (cytosol)
   Genes: BCPNCO_13885

38. acetyl-CoA C-acyltransferase, putative / 3-ketoacyl-CoA thiolase, putative (rxn03288_c0), EC 2.3.1.9, 2.3.1.16
   CoA + 3alpha,7alpha-Dihydroxy-5beta-24-oxocholestanoyl-CoA => Propionyl-CoA + Chenodeoxyglycocholoyl-CoA  (cytosol)
   Genes: BCPNCO_14705 or BCPNCO_19510

39. 3alpha,7alpha,12alpha,24-tetrahydroxy-5beta-cholestanoyl-CoA:NAD+ oxidoreductase (rxn03289_c0), EC 1.1.1.35
   NAD + 3alpha,7alpha,12alpha,24-Tetrahydroxy-5beta-cholestanoyl-CoA <=> H+ + NADH + 3alpha,7alpha,12alpha-Trihydroxy-5beta-24-oxocholestanoyl-CoA  (cytosol)
   Genes: BCPNCO_13885

40. 3alpha,7alpha,12alpha,24-tetrahydroxy-5beta-cholestanoyl-CoA:NAD+ oxidoreductase (rxn15495_c0), EC 1.1.1.35
   NAD + (24R,25R)-3alpha,7alpha,12alpha,24-Tetrahydroxy-5beta-cholestan-26- oyl-CoA <=> H+ + NADH + 3alpha,7alpha,12alpha-Trihydroxy-5beta-24-oxocholestanoyl-CoA  (cytosol)
   Genes: BCPNCO_13885

41. (3S)-3-Hydroxyacyl-CoA:NAD+ oxidoreductase (rxn03860_c0), EC 1.1.1.35
   NAD + (Hydroxymethylphenyl)succinyl-CoA <=> H+ + NADH + Benzoylsuccinyl-CoA  (cytosol)
   Genes: BCPNCO_13885

42. (S)-3-hydroxyacyl-CoA:NAD+ oxidoreductase (rxn04750_c0), EC 1.1.1.35
   H+ + NADH + 3-Oxoadipyl-CoA => NAD + (3S)-3-Hydroxyadipyl-CoA  (cytosol)
   Genes: BCPNCO_13885

43. FACOAL140(ISO) (rxn05247_c0), EC 6.2.1.3
   ATP + CoA + fa1 => PPi + AMP + fa1coa  (cytosol)

44. FACOAL150(anteiso) (rxn05248_c0), EC 6.2.1.3
   ATP + CoA + fa4 => PPi + AMP + fa4coa  (cytosol)

45. FACOAL150(ISO) (rxn05249_c0), EC 6.2.1.3
   ATP + CoA + fa3 => PPi + AMP + fa3coa  (cytosol)

46. FACOAL160(ISO) (rxn05250_c0), EC 6.2.1.3
   ATP + CoA + fa6 => PPi + AMP + fa6coa  (cytosol)

47. FACOAL170(anteiso) (rxn05251_c0), EC 6.2.1.3
   ATP + CoA + fa12 => PPi + AMP + fa12coa  (cytosol)

48. FACOAL170(ISO) (rxn05252_c0), EC 6.2.1.3
   ATP + CoA + fa11 => PPi + AMP + fa11coa  (cytosol)

49. acyl-coenzyme A ligase (rxn05736_c0), EC 6.2.1.3
   ATP + CoA + Myristic acid => PPi + H+ + AMP + Myristoyl-CoA  (cytosol)

50. (3S)-3-Hydroxyacyl-CoA hydro-lyase (rxn06216_c0), EC 4.2.1.74
   (S)-3-Hydroxyacyl-CoA <=> H2O + trans-2-Enoyl-CoA  (cytosol)
   Genes: BCPNCO_13905

51. rxn07679 (rxn07679_c0), EC 4.2.1.74
   3-Hydroxy-OPC8-CoA <=> H2O + trans-2-Enoyl-OPC8-CoA  (cytosol)
   Genes: BCPNCO_13905

52. rxn07683 (rxn07683_c0), EC 4.2.1.74
   3-Hydroxy-OPC6-CoA <=> H2O + trans-2-Enoyl-OPC6-CoA  (cytosol)
   Genes: BCPNCO_13905

53. rxn07687 (rxn07687_c0), EC 4.2.1.74
   3-Hydroxy-OPC4-CoA <=> H2O + trans-2-Enoyl-OPC4-CoA  (cytosol)
   Genes: BCPNCO_13905

54. 3-hydroxy-5-methylhex-4-enoyl-CoA:NAD+ oxidoreductase (rxn07883_c0), EC 1.1.1.35
   NAD + 3-Hydroxy-5-methylhex-4-enoyl-CoA <=> H+ + NADH + 5-Methyl-3-oxo-4-hexenoyl-CoA  (cytosol)
   Genes: BCPNCO_13885

55. fatty-acid-CoA ligase (decanoate transport via vectoral Co-A coupling) (rxn08448_c0), EC 6.2.1.3
   ATP [cytosol] + CoA [cytosol] + H+ [extracellular space] + Decanoate [extracellular space] => PPi [cytosol] + 2 H+ [cytosol] + AMP [cytosol] + Decanoyl-CoA [cytosol]

56. fatty-acid-CoA ligase (dodecanoate transport via vectoral Co-A coupling) (rxn08449_c0), EC 6.2.1.3
   ATP [cytosol] + CoA [cytosol] + H+ [extracellular space] + ddca [extracellular space] => PPi [cytosol] + 2 H+ [cytosol] + AMP [cytosol] + Lauroyl-CoA [cytosol]

57. fatty-acid-CoA ligase (tetradecanoate transport via vectoral Co-A coupling) (rxn08450_c0), EC 6.2.1.3
   ATP [cytosol] + CoA [cytosol] + H+ [extracellular space] + Myristic acid [extracellular space] => PPi [cytosol] + 2 H+ [cytosol] + AMP [cytosol] + Myristoyl-CoA [cytosol]

58. fatty-acid-CoA ligase (tetradecenoate transport via vectoral Co-A coupling) (rxn08451_c0), EC 6.2.1.3
   ATP [cytosol] + CoA [cytosol] + H+ [extracellular space] + tetradecenoate [extracellular space] => PPi [cytosol] + H+ [cytosol] + AMP [cytosol] + Tetradecenoyl-CoA [cytosol]

59. fatty-acid-CoA ligase (hexadecanoate transport via vectoral Co-A coupling) (rxn08452_c0), EC 6.2.1.3
   ATP [cytosol] + CoA [cytosol] + H+ [extracellular space] + Palmitate [extracellular space] => PPi [cytosol] + 2 H+ [cytosol] + AMP [cytosol] + Palmitoyl-CoA [cytosol]

60. fatty-acid-CoA ligase (hexadecenoate transport via vectoral Co-A coupling) (rxn08453_c0), EC 6.2.1.3
   ATP [cytosol] + CoA [cytosol] + H+ [extracellular space] + hexadecenoate [extracellular space] => PPi [cytosol] + H+ [cytosol] + AMP [cytosol] + Hexadecenoyl-CoA [cytosol]

61. fatty-acid-CoA ligase (octadecanoate transport via vectoral Co-A coupling) (rxn08454_c0), EC 6.2.1.3
   ATP [cytosol] + CoA [cytosol] + H+ [extracellular space] + ocdca [extracellular space] => PPi [cytosol] + 2 H+ [cytosol] + AMP [cytosol] + strcoa [cytosol]

62. fatty-acid-CoA ligase (octadecenoate transport via vectoral Co-A coupling) (rxn08455_c0), EC 6.2.1.3
   ATP [cytosol] + CoA [cytosol] + H+ [extracellular space] + octadecenoate [extracellular space] => PPi [cytosol] + H+ [cytosol] + AMP [cytosol] + Octadecenoyl-CoA [cytosol]

63. fatty-acid-CoA ligase (hexanoate transport via vectoral Co-A coupling) (rxn08456_c0), EC 6.2.1.3
   ATP [cytosol] + CoA [cytosol] + H+ [extracellular space] + Hexanoate [extracellular space] => PPi [cytosol] + 2 H+ [cytosol] + AMP [cytosol] + Hexanoyl-CoA [cytosol]

64. fatty-acid-CoA ligase (octanoate transport via vectoral Co-A coupling) (rxn08457_c0), EC 6.2.1.3
   ATP [cytosol] + CoA [cytosol] + H+ [extracellular space] + octanoate [extracellular space] => PPi [cytosol] + 2 H+ [cytosol] + AMP [cytosol] + Octanoyl-CoA [cytosol]

65. 3-hydroxyacyl-CoA dehydrogenase (3-oxooctadecanoyl-CoA) (rxn08700_c0), EC 1.1.1.35
   NAD + (S)-3-Hydroxyoctadecanoyl-CoA => H+ + NADH + 3-Oxostearoyl-CoA  (cytosol)
   Genes: BCPNCO_13885

66. 3-ketoacyl-CoA thiolase (rxn08767_c0), EC 2.3.1.9, 2.3.1.16
   CoA + 3-Oxostearoyl-CoA => H+ + Acetyl-CoA + Palmitoyl-CoA  (cytosol)
   Genes: BCPNCO_14705 or BCPNCO_19510

67. octanoyl-CoA ligase (rxn09444_c0), EC 6.2.1.3
   ATP + CoA + octanoate => PPi + H+ + AMP + Octanoyl-CoA  (cytosol)

68. fatty-acid--CoA ligase (octadecynoate) (rxn09447_c0), EC 6.2.1.3
   ATP + CoA + octadecynoate => PPi + AMP + Octadecynoyl-CoA  (cytosol)

69. acyl-coenzyme A ligase (rxn09449_c0), EC 6.2.1.3
   ATP + CoA + ocdca => PPi + H+ + AMP + strcoa  (cytosol)

70. acyl-coenzyme A ligase (rxn09452_c0), EC 6.2.1.3
   ATP + CoA + ddca => PPi + H+ + AMP + Lauroyl-CoA  (cytosol)

71. fatty-acid--CoA ligase (decanoate), peroxisomal (rxn09453_c0), EC 6.2.1.3
   ATP + CoA + Decanoate => PPi + H+ + AMP + Decanoyl-CoA  (cytosol)

72. fatty-acid--CoA ligase (Iso-C16:1) (rxn10019_c0), EC 6.2.1.3
   ATP + CoA + Fatty acid (Iso-C16:1) <=> PPi + H+ + AMP + Iso-C16:1 CoA  (cytosol)

73. fatty-acid--CoA ligase (anteiso-C17:1) (rxn10020_c0), EC 6.2.1.3
   ATP + CoA + Fatty acid (Anteiso-C17:1) <=> PPi + H+ + AMP + Anteiso-C17:1 CoA  (cytosol)

74. fatty-acid--CoA ligase (Iso-C17:1) (rxn10021_c0), EC 6.2.1.3
   ATP + CoA + Fatty acid (Iso-C17:1) <=> PPi + H+ + AMP + Iso-C17:1 CoA  (cytosol)

75. fatty-acid--CoA ligase (Iso-C14:0) (rxn10404_c0), EC 6.2.1.3
   ATP + CoA + fa1 => PPi + AMP + Iso-C14:0 CoA  (cytosol)

76. fatty-acid--CoA ligase (anteiso-C15:0) (rxn10405_c0), EC 6.2.1.3
   ATP + CoA + fa4 => PPi + AMP + Anteiso-C15:0 CoA  (cytosol)

77. fatty-acid--CoA ligase (Iso-C15:0) (rxn10406_c0), EC 6.2.1.3
   ATP + CoA + fa3 => PPi + AMP + Iso-C15:0 CoA  (cytosol)

78. fatty-acid--CoA ligase (Iso-C16:0) (rxn10407_c0), EC 6.2.1.3
   ATP + CoA + fa6 => PPi + AMP + Iso-C16:0 CoA  (cytosol)

79. fatty-acid--CoA ligase (Iso-C17:0) (rxn10409_c0), EC 6.2.1.3
   ATP + CoA + fa11 => PPi + AMP + Iso-C17:0 CoA  (cytosol)

80. acyl coa transferase (c18:1(c9)) (rxn12282_c0), EC 6.2.1.3
   ATP + CoA + Oleate => PPi + H+ + AMP + cis-octadec-9-enoyl-coa  (cytosol)

81. 3-Hydroxy-2-methylpropanoate:NAD+ oxidoreductase (rxn15510_c0), EC 1.1.1.35
   NAD + (2R)-3-hydroxy-2-methylpropanoate <=> H+ + NADH + (2S)-2-methyl-3-oxopropanoate  (cytosol)
   Genes: BCPNCO_13885 or BCPNCO_17085

Genes: BCPNCO_14705, BCPNCO_19510, BCPNCO_13885, BCPNCO_13905, BCPNCO_17085